One subsystem of The Consensus Genome-Scale Metabolic Model of Yeast (hongzhonglu/digital_cell_course), a genome-scale metabolic model of Saccharomyces cerevisiae S288C: 22 reactions and 23 genes.

reaction | equation | compartment | EC | gene rule | PMID
alcohol acyltransferase (hexanoyl-CoA) | ethanol + hexanoyl-CoA ⇌ CoA + ethyl hexanoate | mitochondrion | 2.3.1.84 | EHT1 or EEB1 | -
alcohol acyltransferase (octanoyl-CoA) | ethanol + octanoyl-CoA ⇌ CoA + ethyl octanoate | mitochondrion | 2.3.1.84 | EHT1 or EEB1 | -
alcohol acyltransferase (butyryl-CoA) | ethanol + butanoyl-CoA ⇌ CoA + ethyl butanoate | mitochondrion | 2.3.1.84 | EHT1 or EEB1 | -
alcohol acetyltransferase (hexanol) | acetyl-CoA + hexanol ⇌ CoA + hexyl acetate | mitochondrion | 2.3.1.84 | ATF2 or ATF1 or EAT1 | -
alcohol acyltransferase (decanoyl-CoA) | ethanol + decanoyl-CoA ⇌ CoA + ethyl decanoate | mitochondrion | 2.3.1.84 | EHT1 or EEB1 | -
pyruvate decarboxylase (aldedyde-forming) | 2-oxobutanoate + H+ → CO2 + propanal | cytoplasm | 4.1.1.1 | PDC6 or PDC1 or PDC5 | -
aldehyde dehydrogenase (1-propanol, NAD) | H+ + NADH + propanal → NAD + propanol | cytoplasm | 1.1.1.-, 1.1.1.1, 1.1.1.284 | ADH5 or SFA1 or ADH1 | -
alcohol acetyltransferase (propanol) | acetyl-CoA + propanol → CoA + propyl acetate | cytoplasm | 2.3.1.84 | ATF2 or ATF1 or EAT1 | -
aldehyde dehydrogenase (1-propanol, NADP) | H+ + NADPH + propanal → NADP(+) + propanol | cytoplasm | 1.1.1.-, 1.1.1.2 | ADH7 or YPR1 or ADH6 | -
aldehyde dehydrogenase | H2O + NAD + propanal ⇌ H+ + NADH + propionate | cytoplasm | 1.2.1.5 | ALD2 or ALD3 or ALD4 | -
2-oxo acid decarboxylase | 4-methylthio-2-oxobutanoate + H+ ⇌ CO2 + methional | cytoplasm | 4.1.1.1 | ARO9 | -
aldehyde dehydrogenase (methionol, NAD) | H+ + NADH + methional → NAD + methionol | cytoplasm | 1.1.1.-, 1.1.1.1, 1.1.1.284 | ADH5 or SFA1 or ADH1 | -
alcohol acetyltransferase (methionol) | acetyl-CoA + methionol → CoA + methionyl acetate | cytoplasm | 2.3.1.84 | ATF2 or ATF1 or EAT1 | -
aldehyde dehydrogenase (methionol, NADP) | H+ + NADPH + methional → NADP(+) + methionol | cytoplasm | 1.1.1.-, 1.1.1.2 | ADH7 or YPR1 or ADH6 | -
pyruvate decarboxylase (hydroxy-phenyl) | 3-(4-hydroxyphenyl)pyruvate + H+ → CO2 + (4-hydroxyphenyl)acetaldehyde | cytoplasm | 4.1.1.1 | PDC6 or PDC1 or PDC5 | -
aldehyde dehydrogenase (tyrosol, NAD) | H+ + NADH + (4-hydroxyphenyl)acetaldehyde → NAD + tyrosol | cytoplasm | 1.1.1.-, 1.1.1.1, 1.1.1.284 | ADH5 or SFA1 or ADH1 | -
alcohol acetyltransferase (tyrosol) | acetyl-CoA + tyrosol → CoA + tyrosyl acetate | cytoplasm | 2.3.1.84 | ATF2 or ATF1 or EAT1 | -
aldehyde dehydrogenase (tyrosol, NADP) | H+ + NADPH + (4-hydroxyphenyl)acetaldehyde → NADP(+) + tyrosol | cytoplasm | 1.1.1.-, 1.1.1.2 | ADH7 or YPR1 or ADH6 | -
short-chain-fatty-acid-CoA ligase (propionate) | ATP + CoA + propionate ⇌ AMP + diphosphate + propionyl-CoA | peroxisome | 6.2.1.3 | FAA1 or FAA2 or FAA3 or FAA4 | -
alcohol acyltransferase (propionyl-CoA) | ethanol + propionyl-CoA ⇌ CoA + ethyl propionate | mitochondrion | 2.3.1.84 | EHT1 or EEB1 | -
isobutyraldehyde dehydrogenase, c | H2O + isobutyraldehyde + NAD ⇌ 2 H+ + NADH + isobutyrate | cytoplasm | 1.2.1.3 | ALD4 or ALD6 | -
2-methylbutanal dehydrogenase, c | 2-methylbutanal + H2O + NAD ⇌ 2 H+ + NADH + 2-methylbutyrate | cytoplasm | 1.2.1.3 | ALD4 or ALD6 | -

Genes: EHT1, EEB1, ATF2, ATF1, EAT1, PDC6, PDC1, PDC5, ADH5, SFA1, ADH1, ADH7, YPR1, ADH6, ARO9, ALD2, ALD3, ALD4, FAA1, FAA2, FAA3, FAA4, ALD6

Subsystem: Fatty acid ester pathway